One subsystem of universal_model_io (krotlkpt/D_glgC_FBA), a genome-scale metabolic model of an organism or community that the file does not name: 6 reactions.
The model file names no subsystems; reactions are grouped by the subsystem or pathway that their identifiers have in BiGG, VMH, KEGG or MetaCyc, so a group may be only a fragment of its pathway.

1. RE2898C
   Monodehydroascorbate => Dehydroascorbate  (cytosol)

2. L-Dehydroascorbate lactonohydrolase, EC 3.1.1.17
   Dehydroascorbate + H2O => 2,3-Dioxo-L-gulonate  (cytosol)

3. RE2899
   Dihydrolipoate + Dehydroascorbate => L-Ascorbate + Lipoate  (cytosol)

4. Ascorbic Acid Oxidase
   L-Ascorbate + 3 H+ + 2 Superoxide anion => Dehydroascorbate + 2 Hydrogen peroxide  (cytosol)

5. Dehydroascorbate oxidoreductase
   Dehydroascorbate + 2 Reduced glutathione => L-Ascorbate + Oxidized glutathione + H+  (cytosol)

6. Dehydroascorbate Reductase
   Dehydroascorbate + NADPH => L-Ascorbate + NADP+  (cytosol)

Subsystem: Vitamin C metabolism